One subsystem of bin_126 (David-Lee86/min-com-choc), a genome-scale metabolic model of an organism or community that the file does not name: 6 reactions and 15 genes.

reaction | equation | compartment | EC | gene rule | PMID
Carbon-dioxide:L-glutamine amido-ligase (ADP-forming, | 2 ATP + L-glutamine + hydrogencarbonate + H2O => L-glutamate + carbamoyl phosphate + 2 ADP + phosphate + 2 H+ | cytosol | - | (bin_126_contig2_1083236_1084018_-) or (bin_126_contig2_1084045_1085838_-) or (bin_126_contig2_1086504_1087463_-) or (bin_126_contig2_1085840_1086487_-) | -
Carbamoyl-phosphate:L-aspartate carbamoyltransferase | L-aspartate + carbamoyl phosphate => H+ + N-carbamoyl-L-aspartate + phosphate | cytosol | - | bin_126_contig2_876646_877212_- | -
(S)-Dihydroorotate amidohydrolase | H+ + N-carbamoyl-L-aspartate => (S)-dihydroorotate + H2O | cytosol | - | (bin_126_contig2_242818_243219_-) or (bin_126_contig2_875999_876649_-) or (bin_126_contig2_242417_242743_-) or (bin_126_contig2_875360_875836_-) or (bin_126_contig2_241936_242610_-) | -
dihydoorotic acid dehydrogenase (quinone8) | an electron-transfer quinone + (S)-dihydroorotate => an electron-transfer quinol + orotate | cytosol | - | bin_126_contig2_371253_371684_+ | -
Orotidine-5'-phosphate:pyrophosphate phosphoribosyltransferase | 5-phospho-α-D-ribose 1-diphosphate + orotate => orotidine 5'-phosphate + diphosphate | cytosol | - | (bin_126_contig2_1175321_1175773_-) or (bin_126_contig2_1174893_1175435_-) | -
Orotidine-5'-phosphate carboxy-lyase | H+ + orotidine 5'-phosphate => CO2 + UMP | cytosol | - | (bin_126_contig5_8381_8575_-) or (bin_126_contig5_8560_8922_-) | -

Genes: bin_126_contig2_371253_371684_+, bin_126_contig2_876646_877212_-, bin_126_contig5_8381_8575_-, bin_126_contig5_8560_8922_-, bin_126_contig2_1175321_1175773_-, bin_126_contig2_1174893_1175435_-, bin_126_contig2_242818_243219_-, bin_126_contig2_875999_876649_-, bin_126_contig2_242417_242743_-, bin_126_contig2_875360_875836_-, bin_126_contig2_241936_242610_-, bin_126_contig2_1083236_1084018_-, bin_126_contig2_1084045_1085838_-, bin_126_contig2_1086504_1087463_-, bin_126_contig2_1085840_1086487_-

Subsystem: UMP biosynthesis I